Lipopolysaccharide biosynthesis in Bacteroides salyersiae (metagenomic species pangenome msp_0037)
Subsystem of Gut microbiome atlas model msp_0037, a genome-scale metabolic model of Bacteroides salyersiae (metagenomic species pangenome msp_0037). It holds 14 reactions.
The model file names no subsystems; reactions are grouped by the subsystem or pathway that their identifiers have in BiGG, VMH, KEGG or MetaCyc, so a group may be only a fragment of its pathway.

1. 2-Dehydro-3-deoxy-D-octonate-8-phosphate, EC 2.5.1.55, 4.1.2.16
   H2O + Phosphoenolpyruvate + D-Arabinose5-phosphate => Phosphate + H+ + 3-Deoxy-D-manno-octulosonate8-phosphate  (cytosol)

2. 3-Deoxy-D-manno-octulosonate-8-phosphate 8-phosphohydrolase, EC 3.1.3.45
   H2O + 3-Deoxy-D-manno-octulosonate8-phosphate => Phosphate + H+ + KDO  (cytosol)

3. CTP:3-deoxy-D-manno-octulosonate cytidylyltransferase, EC 2.7.7.38
   CTP + KDO => PPi + CMP-KDO  (cytosol)

4. 3-deoxy-D-manno-octulosonic acid transferase, EC 2.-.-.-
   CMP-KDO + Lipid IV(A) <=> CMP + KDO-lipid IV(A)  (cytosol)

5. 3-deoxy-D-manno-octulosonic acid transferase, EC 2.-.-.-
   CMP-KDO + KDO-lipid IV(A) <=> CMP + kdo2-lipid iva  (cytosol)

6. Endotoxin Synthesis (lauroyl transferase), EC 2.3.1.-
   kdo2-lipid iva + Dodecanoyl-ACP => Lauroyl-KDO2-lipid IV(A) + ACP  (cytosol)

7. ADP-D-glycero-D-manno-heptose 6-epimerase, EC 5.1.3.20
   ADP-D-glycero-D-manno-heptose <=> ADP-L-glycero-D-manno-heptose  (cytosol)

8. sedoheptulose 7-phosphate isomerase, EC 5.-.-.-
   Sedoheptulose7-phosphate <=> D-Glycero-D-manno-heptose7-phosphate  (cytosol)

9. (R)-3-Hydroxytetradecanoly-[acyl-carrier-protein]:UDP-N-acetyl-, EC 2.3.1.129
   UDP-N-acetylglucosamine + HMA => UDP-3-O-(beta-hydroxymyristoyl)-N-acetylglucosamine + ACP  (cytosol)

10. UDP-3-O-acetylglucosamine deacetylase, EC 3.5.1.-
   H2O + UDP-3-O-(beta-hydroxymyristoyl)-N-acetylglucosamine => Acetate + UDP-3-O-(beta-hydroxymyristoyl)-D-glucosamine  (cytosol)

11. UDP-3-O-(3-hydroxymyristoyl)glucosamine acyltransferase, EC 2.3.1.-
   UDP-3-O-(beta-hydroxymyristoyl)-D-glucosamine + HMA => H+ + UDP-2,3-bis(3-hydroxytetradecanoyl)glucosamine + ACP  (cytosol)

12. UDP-2,3-bis(3-hydroxytetradecanoyl)glucosamine diphosphatase, EC 3.6.1.-
   H2O + UDP-2,3-bis(3-hydroxytetradecanoyl)glucosamine => UMP + Lipid X  (cytosol)

13. UDP-2,3-bis(3-hydroxytetradecanoyl)-beta-D-glucosamine:2,3-bis-(3-, EC 2.4.1.182
   UDP-2,3-bis(3-hydroxytetradecanoyl)glucosamine + Lipid X <=> UDP + Lipid A disaccharide  (cytosol)

14. ATP:2,3,2',3'-tetrakis(3-hydroxytetradecanoyl)-D-glucosaminyl-beta-, EC 2.7.1.130
   ATP + Lipid A disaccharide => ADP + Lipid IV(A)  (cytosol)